# Metabolic pathways - Paraburkholderia xenovorans LB400 (part 3 of 12)
KEGG pathway bxb01100
Organism: Paraburkholderia xenovorans LB400 (Prokaryotes > Bacteria > Betaproteobacteria > Paraburkholderia)
Projected from a reference pathway through KEGG orthologs, so not all of it need apply to this organism.

## Gluconeogenesis, oxaloacetate => fructose-6P (module M00003, complete in this genome)
6. D-Glyceraldehyde 3-phosphate <=> Glycerone phosphate. Reaction R01015 (tpiA), as in step 4 of module M00165.
7. Glycerone phosphate + D-Glyceraldehyde 3-phosphate <=> D-Fructose 1,6-bisphosphate. Reaction R01068 (fbab, fba), as in step 5 of module M00165.
8. D-Fructose 1,6-bisphosphate <=> D-Fructose 6-phosphate. Reaction R00762 (DR64_4778, DR64_3083), as in step 6 of module M00165.

## Ubiquinone biosynthesis, prokaryotes, chorismate (+ polyprenyl-PP) => ubiquinol (module M00117, complete in this genome)
1. Chorismate <=> 4-Hydroxybenzoate. 4-Hydroxybenzoate + Pyruvate <=> Chorismate (R01302, EC 4.1.3.40). Catalysed by chorismate lyase: DR64_1025.
2. 4-Hydroxybenzoate + all-trans-Polyprenyl diphosphate <=> 4-Hydroxy-3-polyprenylbenzoate. all-trans-Polyprenyl diphosphate + 4-Hydroxybenzoate <=> 4-Hydroxy-3-polyprenylbenzoate + Diphosphate (R05000, EC 2.5.1.39). Catalysed by 4-hydroxybenzoate polyprenyltransferase: ubiA (DR64_1659).
3. 4-Hydroxy-3-polyprenylbenzoate <=> 2-Polyprenylphenol. 2-Polyprenylphenol + CO2 <=> 4-Hydroxy-3-polyprenylbenzoate (R04985, EC 4.1.1.98). Catalysed by 4-hydroxy-3-polyprenylbenzoate decarboxylase: ubiD (DR64_3049); flavin prenyltransferase: DR64_2604, DR64_4683, DR64_4852, DR64_8637.
4. 2-Polyprenylphenol <=> 2-Polyprenyl-6-hydroxyphenol. 2-Polyprenylphenol + NADPH + H+ + Oxygen <=> 2-Polyprenyl-6-hydroxyphenol + NADP+ + H2O (R08768, EC 1.14.13.240). Catalysed by 2-polyprenylphenol 6-hydroxylase: DR64_2622.
5. 2-Polyprenyl-6-hydroxyphenol <=> 2-Polyprenyl-6-methoxyphenol. 2-Polyprenyl-6-hydroxyphenol + S-Adenosyl-L-methionine <=> 2-Polyprenyl-6-methoxyphenol + S-Adenosyl-L-homocysteine (R08769, EC 2.1.1.222). Catalysed by 2-polyprenyl-6-hydroxyphenyl methylase / 3-demethylubiquinone-9 3-methyltransferase: ubiG (DR64_3133).
6. 2-Polyprenyl-6-methoxyphenol <=> 2-Methoxy-6-all-trans-polyprenyl-1,4-benzoquinol. 2-Polyprenyl-6-methoxyphenol + Oxygen <=> 2-Methoxy-6-all-trans-polyprenyl-1,4-benzoquinol + H2O (R12658, EC 1.14.13.-). Catalysed by 2-octaprenyl-6-methoxyphenol hydroxylase: DR64_2790.
7. 2-Methoxy-6-all-trans-polyprenyl-1,4-benzoquinol <=> 5-Methoxy-2-methyl-3-(all-trans-polyprenyl)benzene-1,4-diol. S-Adenosyl-L-methionine + 2-Methoxy-6-all-trans-polyprenyl-1,4-benzoquinol <=> S-Adenosyl-L-homocysteine + 5-Methoxy-2-methyl-3-(all-trans-polyprenyl)benzene-1,4-diol (R09737, EC 2.1.1.201). Catalysed by demethylmenaquinone methyltransferase / 2-methoxy-6-polyprenyl-1,4-benzoquinol methylase: DR64_1727.
8. 5-Methoxy-2-methyl-3-(all-trans-polyprenyl)benzene-1,4-diol <=> 3-Demethylubiquinol. 5-Methoxy-2-methyl-3-(all-trans-polyprenyl)benzene-1,4-diol + Reduced acceptor + Oxygen <=> 3-Demethylubiquinol + Acceptor + H2O (R12067, EC 1.14.99.60). Catalysed by 3-demethoxyubiquinol 3-hydroxylase: DR64_2652.
9. 3-Demethylubiquinol <=> Ubiquinol. S-Adenosyl-L-methionine + 3-Demethylubiquinol <=> S-Adenosyl-L-homocysteine + Ubiquinol (R12657, EC 2.1.1.64). Catalysed by 2-polyprenyl-6-hydroxyphenyl methylase / 3-demethylubiquinone-9 3-methyltransferase: ubiG.

## Methylcitrate cycle (module M00982, complete in this genome)
1. Oxaloacetate + Propanoyl-CoA <=> 2-Methylcitrate. 2-Methylcitrate + CoA <=> Propanoyl-CoA + Oxaloacetate + H2O (R00931, EC 2.3.3.5). Catalysed by 2-methylcitrate synthase: DR64_4634, DR64_5230.
2. 2-Methylcitrate <=> 2-Methyl-trans-aconitate. 2-Methylcitrate <=> 2-Methyl-trans-aconitate + H2O (R11263, EC 4.2.1.117). Catalysed by 2-methylcitrate dehydratase (2-methyl-trans-aconitate forming): acnD (DR64_4633).
3. 2-Methyl-trans-aconitate <=> (Z)-But-2-ene-1,2,3-tricarboxylate (R11264, EC 5.3.3.-). Catalysed by 2-methylaconitate isomerase: prpF (DR64_4632).
- Alternative to steps 2-3: 2-Methylcitrate <=> (Z)-But-2-ene-1,2,3-tricarboxylate. 2-Methylcitrate <=> (Z)-But-2-ene-1,2,3-tricarboxylate + H2O (R04424, EC 4.2.1.79). Catalysed by 2-methylcitrate dehydratase: prpD (DR64_5232).
4. (Z)-But-2-ene-1,2,3-tricarboxylate <=> (2S,3R)-3-Hydroxybutane-1,2,3-tricarboxylate. (2S,3R)-3-Hydroxybutane-1,2,3-tricarboxylate <=> (Z)-But-2-ene-1,2,3-tricarboxylate + H2O (R04425, EC 4.2.1.99). Catalysed by aconitate hydratase 2 / 2-methylisocitrate dehydratase: acnB; aconitate hydratase A / 2-methylisocitrate dehydratase: acnA.
5. (2S,3R)-3-Hydroxybutane-1,2,3-tricarboxylate <=> Succinate. (2S,3R)-3-Hydroxybutane-1,2,3-tricarboxylate <=> Pyruvate + Succinate (R00409, EC 4.1.3.30). Catalysed by isocitrate/methylisocitrate lyase: aceA (DR64_3816).
6. Succinate <=> Fumarate. Reaction R02164 (sdhA, DR64_5222, sdhC, sdhD), as in step 8 of module M00009.
7. Fumarate <=> (S)-Malate. Reaction R01082 (DR64_826, fumC), as in step 9 of module M00009.
8. (S)-Malate <=> Oxaloacetate. Reaction R00342 (mdh), as in step 10 of module M00009.

## Deoxyribonucleotide biosynthesis, ADP/GDP/CDP/UDP => dATP/dGTP/dCTP/dUTP (module M00053, complete in this genome)
1. ADP <=> dADP. dADP + Thioredoxin disulfide + H2O <=> Thioredoxin + ADP (R02017, EC 1.17.4.1). Catalysed by ribonucleoside-diphosphate reductase alpha chain: DR64_2697, DR64_7012; ribonucleoside-diphosphate reductase beta chain: DR64_2698.
2. dADP <=> dATP. ATP + dADP <=> ADP + dATP (R01137, EC 2.7.4.6). Catalysed by nucleoside-diphosphate kinase: DR64_3751.
3. New starting compound: GDP <=> dGDP. dGDP + Thioredoxin disulfide + H2O <=> GDP + Thioredoxin (R02019, EC 1.17.4.1). Catalysed by ribonucleoside-diphosphate reductase alpha chain: DR64_2697, DR64_7012; ribonucleoside-diphosphate reductase beta chain: DR64_2698.
4. dGDP <=> dGTP. ATP + dGDP <=> ADP + dGTP (R01857, EC 2.7.4.6). Catalysed by nucleoside-diphosphate kinase: DR64_3751.
5. New starting compound: CDP <=> dCDP. dCDP + Thioredoxin disulfide + H2O <=> Thioredoxin + CDP (R02024, EC 1.17.4.1). Catalysed by ribonucleoside-diphosphate reductase alpha chain: DR64_2697, DR64_7012; ribonucleoside-diphosphate reductase beta chain: DR64_2698.
6. dCDP <=> dCTP. ATP + dCDP <=> ADP + dCTP (R02326, EC 2.7.4.6). Catalysed by nucleoside-diphosphate kinase: DR64_3751.
7. New starting compound: UDP <=> dUDP. dUDP + Thioredoxin disulfide + H2O <=> Thioredoxin + UDP (R02018, EC 1.17.4.1). Catalysed by ribonucleoside-diphosphate reductase alpha chain: DR64_2697, DR64_7012; ribonucleoside-diphosphate reductase beta chain: DR64_2698.
8. dUDP <=> dUTP. ATP + dUDP <=> ADP + dUTP (R02331, EC 2.7.4.6). Catalysed by nucleoside-diphosphate kinase: DR64_3751.

## NAD biosynthesis, aspartate => quinolinate => NAD (module M00115, complete in this genome)
1. L-Aspartate <=> Iminoaspartate. L-Aspartate + Oxygen <=> Iminoaspartate + Hydrogen peroxide (R00481, EC 1.4.3.16). Catalysed by L-aspartate oxidase: nadB (DR64_2980). Alternatively: L-Aspartate + NAD+ <=> Iminoaspartate + NADH + H+ (R07410, EC 1.4.1.21). Catalysed by aspartate dehydrogenase: DR64_5528. Alternatively: L-Aspartate + NADP+ <=> Iminoaspartate + NADPH + H+ (R07407, EC 1.4.1.21). Catalysed by aspartate dehydrogenase: DR64_5528.
2. Iminoaspartate <=> Quinolinate. Quinolinate + 2 H2O + Orthophosphate <=> Iminoaspartate + Glycerone phosphate (R04292, EC 2.5.1.72). Catalysed by quinolinate synthase: nadA (DR64_2978).
3. Quinolinate <=> Nicotinate D-ribonucleotide. Nicotinate D-ribonucleotide + Diphosphate + CO2 <=> Quinolinate + 5-Phospho-alpha-D-ribose 1-diphosphate (R03348, EC 2.4.2.19). Catalysed by nicotinate-nucleotide pyrophosphorylase (carboxylating): nadC (DR64_2979).
4. Nicotinate D-ribonucleotide <=> Deamino-NAD+. ATP + Nicotinate D-ribonucleotide <=> Diphosphate + Deamino-NAD+ (R03005, EC 2.7.7.18). Catalysed by nicotinate-nucleotide adenylyltransferase: DR64_965.
5. Deamino-NAD+ <=> NAD+. ATP + Deamino-NAD+ + Ammonia <=> AMP + Diphosphate + NAD+ (R00189, EC 6.3.1.5). Catalysed by NAD+ synthase: nadE (DR64_7289), nadE (DR64_8266). Alternatively: ATP + Deamino-NAD+ + L-Glutamine + H2O <=> AMP + Diphosphate + NAD+ + L-Glutamate (R00257, EC 6.3.5.1). Catalysed by NAD+ synthase (glutamine-hydrolysing): nadE (DR64_1096).

## Benzoate degradation, benzoate => catechol / methylbenzoate => methylcatechol (module M00551, complete in this genome)
1. Benzoate <=> (1R,6S)-1,6-Dihydroxycyclohexa-2,4-diene-1-carboxylate. Benzoate + NADH + H+ + Oxygen <=> (1R,6S)-1,6-Dihydroxycyclohexa-2,4-diene-1-carboxylate + NAD+ (R05621, EC 1.14.12.10). Catalysed by benzoate/toluate 1,2-dioxygenase subunit alpha: benA (DR64_6236); benzoate/toluate 1,2-dioxygenase subunit beta: benB (DR64_6235); benzoate/toluate 1,2-dioxygenase reductase component: benC (DR64_6234).
2. (1R,6S)-1,6-Dihydroxycyclohexa-2,4-diene-1-carboxylate <=> Catechol. (1R,6S)-1,6-Dihydroxycyclohexa-2,4-diene-1-carboxylate + NAD+ <=> Catechol + NADH + CO2 + H+ (R00813, EC 1.3.1.25). Catalysed by dihydroxycyclohexadiene carboxylate dehydrogenase: DR64_6233.
3. New starting compound: Toluate <=> cis-1,2-Dihydroxy-4-methylcyclohexa-3,5-diene-1-carboxylate. Toluate + Oxygen + NADH + H+ <=> cis-1,2-Dihydroxy-4-methylcyclohexa-3,5-diene-1-carboxylate + NAD+ (R05290, EC 1.14.12.-). Catalysed by benzoate/toluate 1,2-dioxygenase subunit alpha: benA; benzoate/toluate 1,2-dioxygenase subunit beta: benB; benzoate/toluate 1,2-dioxygenase reductase component: benC.
4. cis-1,2-Dihydroxy-4-methylcyclohexa-3,5-diene-1-carboxylate <=> 4-Methylcatechol. cis-1,2-Dihydroxy-4-methylcyclohexa-3,5-diene-1-carboxylate + NAD+ <=> 4-Methylcatechol + CO2 + NADH + H+ (R05292, EC 1.3.1.67). Catalysed by dihydroxycyclohexadiene carboxylate dehydrogenase: DR64_6233.
5. New starting compound: o-Toluate <=> 1,2-Dihydroxy-6-methylcyclohexa-3,5-dienecarboxylate. o-Toluate + Oxygen + NADH + H+ <=> 1,2-Dihydroxy-6-methylcyclohexa-3,5-dienecarboxylate + NAD+ (R05428, EC 1.14.12.-). Catalysed by benzoate/toluate 1,2-dioxygenase subunit alpha: benA; benzoate/toluate 1,2-dioxygenase subunit beta: benB; benzoate/toluate 1,2-dioxygenase reductase component: benC.
6. 1,2-Dihydroxy-6-methylcyclohexa-3,5-dienecarboxylate <=> 2,3-Dihydroxytoluene. 1,2-Dihydroxy-6-methylcyclohexa-3,5-dienecarboxylate + NAD+ <=> 2,3-Dihydroxytoluene + NADH + CO2 + H+ (R05314, EC 1.3.1.68). Catalysed by dihydroxycyclohexadiene carboxylate dehydrogenase: DR64_6233.
7. New starting compound: m-Methylbenzoate <=> 1,6-Dihydroxy-5-methylcyclohexa-2,4-dienecarboxylate. m-Methylbenzoate + NADH + Oxygen + H+ <=> 1,6-Dihydroxy-5-methylcyclohexa-2,4-dienecarboxylate + NAD+ (R05665, EC 1.14.12.-). Catalysed by benzoate/toluate 1,2-dioxygenase subunit alpha: benA; benzoate/toluate 1,2-dioxygenase subunit beta: benB; benzoate/toluate 1,2-dioxygenase reductase component: benC.
8. 1,6-Dihydroxy-5-methylcyclohexa-2,4-dienecarboxylate <=> 2,3-Dihydroxytoluene. 1,6-Dihydroxy-5-methylcyclohexa-2,4-dienecarboxylate + NAD+ <=> 2,3-Dihydroxytoluene + CO2 + NADH + H+ (R05309, EC 1.3.1.-). Catalysed by dihydroxycyclohexadiene carboxylate dehydrogenase: DR64_6233.

## PreQ1 biosynthesis, GTP => 7-Aminomethyl-7-deazaguanine (module M00988, complete in this genome)
1. GTP <=> Formamidopyrimidine nucleoside triphosphate. Reaction R00428 (folE, folE2), as in step 1 of module M00126.
2. Formamidopyrimidine nucleoside triphosphate <=> 2,5-Diaminopyrimidine nucleoside triphosphate. Reaction R05046 (folE, folE2), as in step 2 of module M00126.
3. 2,5-Diaminopyrimidine nucleoside triphosphate <=> 2,5-Diamino-6-(5'-triphosphoryl-3',4'-trihydroxy-2'-oxopentyl)-amino-4-oxopyrimidine. Reaction R05048 (folE, folE2), as in step 3 of module M00126.
4. 2,5-Diamino-6-(5'-triphosphoryl-3',4'-trihydroxy-2'-oxopentyl)-amino-4-oxopyrimidine <=> 7,8-Dihydroneopterin 3'-triphosphate. Reaction R04639 (folE, folE2), as in step 4 of module M00126.
5. 7,8-Dihydroneopterin 3'-triphosphate <=> 6-Carboxy-5,6,7,8-tetrahydropterin. 7,8-Dihydroneopterin 3'-triphosphate + H2O <=> 6-Carboxy-5,6,7,8-tetrahydropterin + Acetaldehyde + Triphosphate (R09959, EC 4.1.2.50). Catalysed by 6-pyruvoyltetrahydropterin/6-carboxytetrahydropterin synthase: queD (DR64_2080).
6. 6-Carboxy-5,6,7,8-tetrahydropterin <=> 7-Carboxy-7-carbaguanine. 6-Carboxy-5,6,7,8-tetrahydropterin <=> 7-Carboxy-7-carbaguanine + Ammonia (R10002, EC 4.3.99.3). Catalysed by 7-carboxy-7-deazaguanine synthase: DR64_2081.
7. 7-Carboxy-7-carbaguanine <=> 7-Cyano-7-carbaguanine. 2 ATP + Ammonia + 7-Carboxy-7-carbaguanine <=> 2 AMP + 2 Diphosphate + 7-Cyano-7-carbaguanine (R09978, EC 6.3.4.20). Catalysed by 7-cyano-7-deazaguanine synthase: queC (DR64_2082).
8. 7-Cyano-7-carbaguanine <=> 7-Aminomethyl-7-carbaguanine. 7-Aminomethyl-7-carbaguanine + 2 NADP+ <=> 7-Cyano-7-carbaguanine + 2 NADPH + 2 H+ (R07605, EC 1.7.1.13). Catalysed by 7-cyano-7-deazaguanine reductase: queF (DR64_1733).

## Shikimate pathway, phosphoenolpyruvate + erythrose-4P => chorismate (module M00022, complete in this genome)
1. Phosphoenolpyruvate + D-Erythrose 4-phosphate <=> 2-Dehydro-3-deoxy-D-arabino-heptonate 7-phosphate. Phosphoenolpyruvate + D-Erythrose 4-phosphate + H2O <=> 2-Dehydro-3-deoxy-D-arabino-heptonate 7-phosphate + Orthophosphate (R01826, EC 2.5.1.54). Catalysed by 3-deoxy-7-phosphoheptulonate synthase: DR64_1649, DR64_6278.
2. 2-Dehydro-3-deoxy-D-arabino-heptonate 7-phosphate <=> 3-Dehydroquinate. 2-Dehydro-3-deoxy-D-arabino-heptonate 7-phosphate <=> 3-Dehydroquinate + Orthophosphate (R03083, EC 4.2.3.4). Catalysed by 3-dehydroquinate synthase: aroB (DR64_2530).
3. 3-Dehydroquinate <=> 3-Dehydroshikimate. 3-Dehydroquinate <=> 3-Dehydroshikimate + H2O (R03084, EC 4.2.1.10). Catalysed by 3-dehydroquinate dehydratase II: aroQ (DR64_2708), aroQ (DR64_6204).
4. 3-Dehydroshikimate <=> Shikimate. Shikimate + NADP+ <=> 3-Dehydroshikimate + NADPH + H+ (R02413, EC 1.1.1.25). Catalysed by shikimate dehydrogenase: aroE (DR64_2714).
5. Shikimate <=> Shikimate 3-phosphate. ATP + Shikimate <=> ADP + Shikimate 3-phosphate (R02412, EC 2.7.1.71). Catalysed by shikimate kinase: DR64_2529.
6. Shikimate 3-phosphate <=> 5-O-(1-Carboxyvinyl)-3-phosphoshikimate. Phosphoenolpyruvate + Shikimate 3-phosphate <=> Orthophosphate + 5-O-(1-Carboxyvinyl)-3-phosphoshikimate (R03460, EC 2.5.1.19). Catalysed by 3-phosphoshikimate 1-carboxyvinyltransferase: aroA (DR64_3141).
7. 5-O-(1-Carboxyvinyl)-3-phosphoshikimate <=> Chorismate. 5-O-(1-Carboxyvinyl)-3-phosphoshikimate <=> Chorismate + Orthophosphate (R01714, EC 4.2.3.5). Catalysed by chorismate synthase: aroC (DR64_3521).

## Trans-cinnamate degradation, trans-cinnamate => acetyl-CoA (module M00545, complete in this genome)
1. trans-Cinnamate <=> cis-3-(3-Carboxyethenyl)-3,5-cyclohexadiene-1,2-diol. trans-Cinnamate + Oxygen + NADH + H+ <=> cis-3-(3-Carboxyethenyl)-3,5-cyclohexadiene-1,2-diol + NAD+ (R06783, EC 1.14.12.19). Catalysed by 3-phenylpropionate/trans-cinnamate dioxygenase ferredoxin reductase component: DR64_1288, DR64_5531, DR64_7499, thcD (DR64_7867); 3-phenylpropionate/trans-cinnamate dioxygenase ferredoxin component: DR64_5519.
2. cis-3-(3-Carboxyethenyl)-3,5-cyclohexadiene-1,2-diol <=> trans-2,3-Dihydroxycinnamate. Reaction R06785. No gene is listed for this step.
3. From the substrate of step 1: trans-Cinnamate <=> trans-3-Hydroxycinnamate. Reaction R06781. No gene is listed for this step.
4. trans-3-Hydroxycinnamate <=> trans-2,3-Dihydroxycinnamate. trans-3-Hydroxycinnamate + Oxygen + NADH + H+ <=> trans-2,3-Dihydroxycinnamate + H2O + NAD+ (R06787, EC 1.14.13.127). Catalysed by 3-(3-hydroxy-phenyl)propionate hydroxylase: DR64_410, mhpA (DR64_4661), DR64_5764, DR64_6541, DR64_7461.
5. trans-2,3-Dihydroxycinnamate <=> 2-Hydroxy-6-ketononatrienedioate. trans-2,3-Dihydroxycinnamate + Oxygen <=> 2-Hydroxy-6-ketononatrienedioate (R06788, EC 1.13.11.16). Catalysed by 2,3-dihydroxyphenylpropionate 1,2-dioxygenase: mhpB (DR64_4660).
6. 2-Hydroxy-6-ketononatrienedioate <=> 2-Hydroxy-2,4-pentadienoate. 2-Hydroxy-6-ketononatrienedioate + H2O <=> 2-Hydroxy-2,4-pentadienoate + Fumarate (R06789, EC 3.7.1.14). Catalysed by 2-hydroxy-6-oxonona-2,4-dienedioate hydrolase: mhpC (DR64_4655).
7. 2-Hydroxy-2,4-pentadienoate <=> 4-Hydroxy-2-oxopentanoate. 2-Hydroxy-2,4-pentadienoate + H2O <=> 4-Hydroxy-2-oxopentanoate (R02601, EC 4.2.1.80). Catalysed by 2-keto-4-pentenoate hydratase: amnF (DR64_1247), mhpD (DR64_3308), DR64_4161, mhpD (DR64_4659); 2-oxopent-4-enoate/cis-2-oxohex-4-enoate hydratase: dmpE (DR64_8616).
8. 4-Hydroxy-2-oxopentanoate <=> Acetaldehyde. Acetaldehyde + Pyruvate <=> 4-Hydroxy-2-oxopentanoate (R00750, EC 4.1.3.39). Catalysed by 4-hydroxy 2-oxovalerate aldolase: dmpG (DR64_1245), dmpG (DR64_3311), dmpG (DR64_4657); 4-hydroxy-2-oxovalerate/4-hydroxy-2-oxohexanoate aldolase: dmpG (DR64_8618).
9. Acetaldehyde <=> Acetyl-CoA. Acetaldehyde + CoA + NAD+ <=> Acetyl-CoA + NADH + H+ (R00228, EC 1.2.1.10). Catalysed by acetaldehyde dehydrogenase: DR64_1246, DR64_3310, DR64_4658; acetaldehyde/propanal dehydrogenase: DR64_8617.

## Betaine degradation, bacteria, betaine => pyruvate (module M00975, complete in this genome)
1. Betaine <=> N,N-Dimethylglycine. Betaine + NADH + H+ + Oxygen <=> N,N-Dimethylglycine + NAD+ + Formaldehyde + H2O (R13016, EC 1.14.13.251). Catalysed by glycine betaine monooxygenase A: DR64_6881; glycine betaine monooxygenase B: DR64_6880.
2. N,N-Dimethylglycine <=> Sarcosine. N,N-Dimethylglycine + 2 Oxidized ferredoxin + H2O <=> Sarcosine + Formaldehyde + 2 Reduced ferredoxin + 2 H+ (R13028, EC 1.5.7.3). Catalysed by N,N-dimethylglycine/sarcosine dehydrogenase: DR64_6885; N,N-dimethylglycine/sarcosine dehydrogenase ferredoxin subunit: DR64_6884; N,N-dimethylglycine/sarcosine catabolism electron transfer flavoprotein subunit alpha: DR64_6883; N,N-dimethylglycine/sarcosine catabolism electron transfer flavoprotein subunit beta: DR64_6882.
3. Sarcosine <=> Glycine. Sarcosine + H2O + Oxygen <=> Glycine + Formaldehyde + Hydrogen peroxide (R00610, EC 1.5.3.1). Catalysed by sarcosine oxidase, subunit alpha: DR64_6901; sarcosine oxidase, subunit beta: DR64_6903; sarcosine oxidase, subunit delta: soxD (DR64_6902); sarcosine oxidase, subunit gamma: DR64_6900. Alternatively: Sarcosine + Tetrahydrofolate + Oxygen <=> Glycine + 5,10-Methylenetetrahydrofolate + Hydrogen peroxide (R12967, EC 1.5.3.24). Catalysed by sarcosine oxidase, subunit alpha: DR64_6901; sarcosine oxidase, subunit beta: DR64_6903; sarcosine oxidase, subunit delta: soxD; sarcosine oxidase, subunit gamma: DR64_6900. Alternatively: Sarcosine + 2 Oxidized ferredoxin + H2O <=> Glycine + Formaldehyde + 2 Reduced ferredoxin + 2 H+ (R13029, EC 1.5.7.3). Catalysed by N,N-dimethylglycine/sarcosine dehydrogenase: DR64_6885; N,N-dimethylglycine/sarcosine dehydrogenase ferredoxin subunit: DR64_6884; N,N-dimethylglycine/sarcosine catabolism electron transfer flavoprotein subunit alpha: DR64_6883; N,N-dimethylglycine/sarcosine catabolism electron transfer flavoprotein subunit beta: DR64_6882.
4. Glycine <=> L-Serine. 5,10-Methylenetetrahydrofolate + Glycine + H2O <=> Tetrahydrofolate + L-Serine (R00945, EC 2.1.2.1). Catalysed by glycine hydroxymethyltransferase: DR64_1590, glyA2 (DR64_6888).
5. L-Serine <=> Pyruvate. L-Serine <=> Pyruvate + Ammonia (R00220, EC 4.3.1.17, 4.3.1.19). Catalysed by L-serine dehydratase: DR64_2231, DR64_5439, DR64_6904; threonine dehydratase: ilvA (DR64_1731), psdht (DR64_18), ilvA (DR64_4195), eutB (DR64_8369).

## UDP-MurNAc biosynthesis, Fru-6P => UDP-MurNAc (module M00995, complete in this genome)
1. D-Fructose 6-phosphate <=> D-Glucosamine 6-phosphate. L-Glutamine + D-Fructose 6-phosphate <=> L-Glutamate + D-Glucosamine 6-phosphate (R00768, EC 2.6.1.16). Catalysed by glutamine---fructose-6-phosphate transaminase (isomerizing): DR64_1831, glmS (DR64_2381).
2. D-Glucosamine 6-phosphate <=> alpha-D-Glucosamine 1-phosphate. alpha-D-Glucosamine 1-phosphate <=> D-Glucosamine 6-phosphate (R02060, EC 5.4.2.10). Catalysed by phosphoglucosamine mutase: glmM (DR64_3423).
3. alpha-D-Glucosamine 1-phosphate <=> N-Acetyl-alpha-D-glucosamine 1-phosphate. Acetyl-CoA + alpha-D-Glucosamine 1-phosphate <=> CoA + N-Acetyl-alpha-D-glucosamine 1-phosphate (R05332, EC 2.3.1.157). Catalysed by bifunctional UDP-N-acetylglucosamine pyrophosphorylase / glucosamine-1-phosphate N-acetyltransferase: glmU (DR64_2380).
4. N-Acetyl-alpha-D-glucosamine 1-phosphate <=> UDP-N-acetyl-alpha-D-glucosamine. UTP + N-Acetyl-alpha-D-glucosamine 1-phosphate <=> Diphosphate + UDP-N-acetyl-alpha-D-glucosamine (R00416, EC 2.7.7.23). Catalysed by bifunctional UDP-N-acetylglucosamine pyrophosphorylase / glucosamine-1-phosphate N-acetyltransferase: glmU.
5. UDP-N-acetyl-alpha-D-glucosamine <=> UDP-N-acetyl-3-(1-carboxyvinyl)-D-glucosamine. Phosphoenolpyruvate + UDP-N-acetyl-alpha-D-glucosamine <=> UDP-N-acetyl-3-(1-carboxyvinyl)-D-glucosamine + Orthophosphate (R00660, EC 2.5.1.7). Catalysed by UDP-N-acetylglucosamine 1-carboxyvinyltransferase: murA (DR64_2566).
6. UDP-N-acetyl-3-(1-carboxyvinyl)-D-glucosamine <=> UDP-N-acetylmuramate. UDP-N-acetylmuramate + NAD+ <=> UDP-N-acetyl-3-(1-carboxyvinyl)-D-glucosamine + NADH + H+ (R03191, EC 1.3.1.98). Catalysed by UDP-N-acetylmuramate dehydrogenase: murB (DR64_2923). Alternatively: UDP-N-acetylmuramate + NADP+ <=> UDP-N-acetyl-3-(1-carboxyvinyl)-D-glucosamine + NADPH + H+ (R03192, EC 1.3.1.98). Catalysed by UDP-N-acetylmuramate dehydrogenase: murB.

## Tryptophan biosynthesis, chorismate => tryptophan (module M00023, complete in this genome)
1. Chorismate <=> Anthranilate. Chorismate + Ammonia <=> Anthranilate + Pyruvate + H2O (R00985, EC 4.1.3.27). Catalysed by anthranilate synthase component I: trpE (DR64_2631); anthranilate synthase component II: DR64_2630. Alternatively: Chorismate + L-Glutamine <=> Anthranilate + Pyruvate + L-Glutamate (R00986, EC 4.1.3.27). Catalysed by anthranilate synthase component I: trpE; anthranilate synthase component II: DR64_2630.
2. Anthranilate <=> N-(5-Phospho-D-ribosyl)anthranilate. N-(5-Phospho-D-ribosyl)anthranilate + Diphosphate <=> Anthranilate + 5-Phospho-alpha-D-ribose 1-diphosphate (R01073, EC 2.4.2.18). Catalysed by anthranilate phosphoribosyltransferase: trpD (DR64_2629).
3. N-(5-Phospho-D-ribosyl)anthranilate <=> 1-(2-Carboxyphenylamino)-1-deoxy-D-ribulose 5-phosphate (R03509, EC 5.3.1.24). Catalysed by phosphoribosylanthranilate isomerase: DR64_5212.
4. 1-(2-Carboxyphenylamino)-1-deoxy-D-ribulose 5-phosphate <=> Indoleglycerol phosphate. 1-(2-Carboxyphenylamino)-1-deoxy-D-ribulose 5-phosphate <=> Indoleglycerol phosphate + CO2 + H2O (R03508, EC 4.1.1.48). Catalysed by indole-3-glycerol phosphate synthase: DR64_2628.
5. Indoleglycerol phosphate <=> L-Tryptophan. L-Serine + Indoleglycerol phosphate <=> L-Tryptophan + D-Glyceraldehyde 3-phosphate + H2O (R02722, EC 4.2.1.20). Catalysed by tryptophan synthase alpha chain: trpA (DR64_5209); tryptophan synthase beta chain: trpB (DR64_5211).

## Ornithine biosynthesis, glutamate => ornithine (module M00028, complete in this genome)
1. L-Glutamate <=> N-Acetyl-L-glutamate. Acetyl-CoA + L-Glutamate <=> CoA + N-Acetyl-L-glutamate (R00259, EC 2.3.1.1). Catalysed by glutamate N-acetyltransferase / amino-acid N-acetyltransferase: argJ (DR64_2672); amino-acid N-acetyltransferase: argA (DR64_3674).
2. N-Acetyl-L-glutamate <=> N-Acetyl-L-glutamate 5-phosphate. ATP + N-Acetyl-L-glutamate <=> ADP + N-Acetyl-L-glutamate 5-phosphate (R02649, EC 2.7.2.8). Catalysed by acetylglutamate kinase: argB (DR64_2061).
3. N-Acetyl-L-glutamate 5-phosphate <=> N-Acetyl-L-glutamate 5-semialdehyde. N-Acetyl-L-glutamate 5-semialdehyde + Orthophosphate + NADP+ <=> N-Acetyl-L-glutamate 5-phosphate + NADPH + H+ (R03443, EC 1.2.1.38). Catalysed by N-acetyl-gamma-glutamyl-phosphate reductase: argC (DR64_2439).
4. N-Acetyl-L-glutamate 5-semialdehyde <=> N-Acetylornithine. N-Acetylornithine + 2-Oxoglutarate <=> N-Acetyl-L-glutamate 5-semialdehyde + L-Glutamate (R02283, EC 2.6.1.11). Catalysed by acetylornithine/N-succinyldiaminopimelate aminotransferase: argD.
5. N-Acetylornithine <=> L-Ornithine. N-Acetylornithine + H2O <=> Acetate + L-Ornithine (R00669, EC 3.5.1.16). Catalysed by acetylornithine deacetylase: argE (DR64_1164), argE (DR64_17), argE (DR64_8502). Alternatively: N-Acetylornithine + L-Glutamate <=> L-Ornithine + N-Acetyl-L-glutamate (R02282, EC 2.3.1.35). Catalysed by glutamate N-acetyltransferase / amino-acid N-acetyltransferase: argJ.

## Pyrimidine degradation, uracil => beta-alanine, thymine => 3-aminoisobutanoate (module M00046, complete in this genome)
1. Uracil <=> 5,6-Dihydrouracil. 5,6-Dihydrouracil + NAD+ <=> Uracil + NADH + H+ (R00977, EC 1.3.1.1). Catalysed by dihydropyrimidine dehydrogenase (NAD+) subunit PreT: DR64_3592; dihydropyrimidine dehydrogenase (NAD+) subunit PreA: DR64_3593.
2. 5,6-Dihydrouracil <=> 3-Ureidopropionate. 5,6-Dihydrouracil + H2O <=> 3-Ureidopropionate (R02269, EC 3.5.2.2). Catalysed by dihydropyrimidinase: hydA (DR64_3596), hydA (DR64_7686).
3. 3-Ureidopropionate <=> beta-Alanine. 3-Ureidopropionate + H2O <=> beta-Alanine + CO2 + Ammonia (R00905, EC 3.5.1.6). Catalysed by beta-ureidopropionase / N-carbamoyl-L-amino-acid hydrolase: DR64_3591, DR64_4888, DR64_5884.
4. New starting compound: Thymine <=> (R)-5,6-Dihydrothymine. (R)-5,6-Dihydrothymine + NAD+ <=> Thymine + NADH + H+ (R11026, EC 1.3.1.1). Catalysed by dihydropyrimidine dehydrogenase (NAD+) subunit PreT: DR64_3592; dihydropyrimidine dehydrogenase (NAD+) subunit PreA: DR64_3593.
5. (R)-5,6-Dihydrothymine <=> (R)-3-Ureidoisobutyrate. (R)-5,6-Dihydrothymine + H2O <=> (R)-3-Ureidoisobutyrate (R03055, EC 3.5.2.2). Catalysed by dihydropyrimidinase: hydA.
6. (R)-3-Ureidoisobutyrate <=> (R)-3-Amino-2-methylpropanoate. (R)-3-Ureidoisobutyrate + H2O <=> (R)-3-Amino-2-methylpropanoate + CO2 + Ammonia (R04666, EC 3.5.1.6). Catalysed by beta-ureidopropionase / N-carbamoyl-L-amino-acid hydrolase: DR64_3591, DR64_4888, DR64_5884.

## Histidine degradation, histidine => N-formiminoglutamate => glutamate (module M00045, complete in this genome)
1. L-Histidine <=> Urocanate. L-Histidine <=> Urocanate + Ammonia (R01168, EC 4.3.1.3). Catalysed by histidine ammonia-lyase: DR64_3095, hutH (DR64_3646), hutH (DR64_5417), hutH (DR64_629), DR64_7131.
2. Urocanate <=> 4-Imidazolone-5-propanoate. 4-Imidazolone-5-propanoate <=> Urocanate + H2O (R02914, EC 4.2.1.49). Catalysed by urocanate hydratase: hutU (DR64_627).
3. 4-Imidazolone-5-propanoate <=> N-Formimino-L-glutamate. 4-Imidazolone-5-propanoate + H2O <=> N-Formimino-L-glutamate (R02288, EC 3.5.2.7). Catalysed by imidazolonepropionase: hutI (DR64_625).
4. N-Formimino-L-glutamate <=> N-Formyl-L-glutamate. N-Formimino-L-glutamate + H2O <=> N-Formyl-L-glutamate + Ammonia (R02286, EC 3.5.3.13). Catalysed by formimidoylglutamate deiminase: hutF (DR64_624).
5. N-Formyl-L-glutamate <=> L-Glutamate. N-Formyl-L-glutamate + H2O <=> Formate + L-Glutamate (R00525, EC 3.5.1.68). Catalysed by N-formylglutamate deformylase: hutG (DR64_623).
- Alternative to steps 4-5: N-Formimino-L-glutamate <=> L-Glutamate. N-Formimino-L-glutamate + H2O <=> L-Glutamate + Formamide (R02285, EC 3.5.3.8). Catalysed by formiminoglutamase: hutG (DR64_7348).

## Glyoxylate cycle (module M00012, complete in this genome)
1. Acetyl-CoA + Oxaloacetate <=> Citrate. Reaction R00351 (DR64_2948, DR64_3885, DR64_400, gltA, DR64_7465, DR64_4634, DR64_5230), as in step 1 of module M00009.
2. Citrate <=> cis-Aconitate. Reaction R01325 (acnA, acnB), as in step 2 of module M00009.
3. cis-Aconitate <=> Isocitrate. Reaction R01900 (acnA, acnB), as in step 2 of module M00009.
4. Isocitrate <=> Glyoxylate. Isocitrate <=> Succinate + Glyoxylate (R00479, EC 4.1.3.1). Catalysed by isocitrate/methylisocitrate lyase: aceA.
5. Acetyl-CoA + Glyoxylate <=> (S)-Malate. (S)-Malate + CoA <=> Acetyl-CoA + H2O + Glyoxylate (R00472, EC 2.3.3.9). Catalysed by malate synthase: aceB (DR64_3812), glcB (DR64_4375).
6. (S)-Malate <=> Oxaloacetate. Reaction R00342 (mdh), as in step 10 of module M00009.

## Threonine biosynthesis, aspartate => homoserine => threonine (module M00018, complete in this genome)
1. L-Aspartate <=> 4-Phospho-L-aspartate. Reaction R00480 (DR64_3788), as in step 1 of module M00016.
2. 4-Phospho-L-aspartate <=> L-Aspartate 4-semialdehyde. Reaction R02291 (asd), as in step 2 of module M00016.
3. L-Aspartate 4-semialdehyde <=> L-Homoserine. L-Homoserine + NAD+ <=> L-Aspartate 4-semialdehyde + NADH + H+ (R01773, EC 1.1.1.3). Catalysed by homoserine dehydrogenase: DR64_85. Alternatively: L-Homoserine + NADP+ <=> L-Aspartate 4-semialdehyde + NADPH + H+ (R01775, EC 1.1.1.3). Catalysed by homoserine dehydrogenase: DR64_85.
4. L-Homoserine <=> O-Phospho-L-homoserine. ATP + L-Homoserine <=> ADP + O-Phospho-L-homoserine (R01771, EC 2.7.1.39). Catalysed by homoserine kinase type II: thrB (DR64_5169).
5. O-Phospho-L-homoserine <=> L-Threonine. O-Phospho-L-homoserine + H2O <=> L-Threonine + Orthophosphate (R01466, EC 4.2.3.1). Catalysed by threonine synthase: thrC (DR64_84).
